Path2Models BMID000000140684: D-Glutamine and D-glutamate metabolism
Organism: Acinetobacter baumannii (strain AB307-0294)
7 reactions and 25 genes.
The model assigns no subsystems; reactions are grouped by the KEGG pathway of their KEGG reaction, so a group may be only a fragment of its pathway. Arrows are two-way because the pipeline did not curate directions.

1. L-Glutamine amidohydrolase (MNXR32746_i), EC 1.4.1.13, 1.4.7.1, 3.5.1.2, 3.5.1.38, 4.3.3.6, 6.3.5.4, 6.3.5.5
   H2O + L-glutamine zwitterion ⇌ NH4(+) + L-glutamate  (intracellular)
   Genes: ABBFA_002649 or ABBFA_002021 or ABBFA_001090 or MetaCyc_GKC3_2026_MONOMER or MetaCyc_GKC3_329_MONOMER or MetaCyc_GKC3_330_MONOMER or MetaCyc_GKC3_792_MONOMER or MetaCyc_GKC3_793_MONOMER or MetaCyc_GKC3_2654_MONOMER
   KEGG R00256

2. L-glutamate:NAD+ oxidoreductase (deaminating) (MNXR32818_i), EC 1.4.1.2, 1.4.1.3, 1.4.1.4
   H2O + NAD(+) + L-glutamate ⇌ H(+) + NADH(2-) + NH4(+) + 2-oxoglutarate  (intracellular)
   Genes: ABBFA_000376 or ABBFA_002583 or ABBFA_000327 or ABBFA_000328 or ABBFA_000938
   KEGG R00243

3. L-Glutamate:NADP+ oxidoreductase (deaminating) (MNXR33333_i), EC 1.4.1.13, 1.4.1.2, 1.4.1.3, 1.4.1.4
   H2O + NADP(+) + L-glutamate ⇌ H(+) + NH4(+) + 2-oxoglutarate + NADPH  (intracellular)
   Genes: ABBFA_000376 or ABBFA_002583 or ABBFA_000327 or ABBFA_000328 or ABBFA_000938 or MetaCyc_GKC3_378_MONOMER or MetaCyc_GKC3_329_MONOMER or MetaCyc_GKC3_330_MONOMER or MetaCyc_GKC3_2588_MONOMER
   KEGG R00248

4. D-Glutamine amidohydrolase (MNXR6613_i), EC 3.5.1.2, 3.5.1.35, 3.5.1.38
   NH4(+) + D-glutamate ⇌ D-glutamine + H2O  (intracellular)
   Genes: ABBFA_002021 or ABBFA_002649
   KEGG R01579

5. glutamate racemase (MNXR31606_i), EC 5.1.1.3
   L-glutamate ⇌ D-glutamate  (intracellular)
   Genes: ABBFA_000083 or ABBFA_003157 or MetaCyc_GKC3_85_MONOMER or MetaCyc_GKC3_1056_MONOMER or MetaCyc_GKC3_3164_MONOMER
   KEGG R00260

6. UDP-N-acetylmuramoyl-L-alanine:D-glutamate ligase(ADP-forming) (MNXR5205_i), EC 6.3.2.9
   H(+) + ADP + phosphate + UDP-N-acetylmuramoyl-L-alanyl-D-glutamate(4-) ⇌ UDP-N-acetylmuramoyl-L-alaninate(3-) + ATP + D-glutamate  (intracellular)
   Genes: ABBFA_003287 or MetaCyc_GKC3_3294_MONOMER
   KEGG R02783

7. UDP-N-acetylmuramate:L-alanine ligase (ADP-forming) (MNXR55986_i), EC 6.3.2.8
   H(+) + UDP-N-acetylmuramoyl-L-alaninate(3-) + ADP + phosphate ⇌ ATP + L-alanine zwitterion + UDP-N-acetyl-alpha-D-muramate  (intracellular)
   Genes: ABBFA_000146 or MetaCyc_GKC3_148_MONOMER
   KEGG R03193

Genes: ABBFA_000376, ABBFA_002583, ABBFA_000327, ABBFA_000328, ABBFA_000938, MetaCyc_GKC3_378_MONOMER, MetaCyc_GKC3_329_MONOMER, MetaCyc_GKC3_330_MONOMER, MetaCyc_GKC3_2588_MONOMER, ABBFA_002649, ABBFA_002021, ABBFA_001090, MetaCyc_GKC3_2026_MONOMER, MetaCyc_GKC3_792_MONOMER, MetaCyc_GKC3_793_MONOMER, MetaCyc_GKC3_2654_MONOMER, ABBFA_000146, MetaCyc_GKC3_148_MONOMER, ABBFA_003287, MetaCyc_GKC3_3294_MONOMER, ABBFA_000083, ABBFA_003157, MetaCyc_GKC3_85_MONOMER, MetaCyc_GKC3_1056_MONOMER, MetaCyc_GKC3_3164_MONOMER